Urea cycle in Ewingella americana ATCC 33852
Subsystem of AGORA2 Ewingella americana ATCC 33852, a genome-scale metabolic model of Ewingella americana ATCC 33852, version 2.01. It holds 7 reactions and 8 genes.

reaction | equation | compartment | EC | gene rule | PMID
ACGS: N-acetylglutamate synthase | Acetyl-CoA + L-glutamate → N-acetyl-L-glutamate(2-) + CoA + H+ | cytosol | 2.3.1.1 | GEAM_RS14695 | -
ACODAr: Acetylornithine deacetylase, reversible | N(2)-acetyl-L-ornithine + H2O ⇌ Acetate + Ornithine | cytosol | 3.5.1.14, 3.5.1.16 | GEAM_RS18865 or GEAM_RS07800 or GEAM_RS20625 | -
OCBT: ornithine carbamoyltransferase | Carbamoyl phosphate + Ornithine ⇌ L-citrulline + H+ + phosphate | cytosol | 2.1.3.3 | GEAM_RS00665 | -
ORNDC: Ornithine Decarboxylase | H+ + Ornithine → CO2 + Putrescine | cytosol | 4.1.1.17 | GEAM_RS15470 | -
SPMS: Spermidine Synthase | S-Adenosylmethioninamine + Putrescine → 5-Methylthioadenosine + H+ + Spermidine | cytosol | 2.5.1.16 | GEAM_RS01505 | -
AGPR: N-acetyl-g-glutamyl-phosphate reductase | 2-acetamido-5-oxopentanoate + NADP+ + phosphate ⇌ N-acetyl-L-gamma-glutamyl phosphate(3-) + H+ + NADPH | cytosol | 1.2.1.38 | GEAM_RS18870 | -
G5SADs: L-Glutamate 5-Semialdehyde Dehydratase (Spontaneous) | L-Glutamate 5-semialdehyde → 1-Pyrroline-5-carboxylate + H2O + H+ | cytosol | - | - | -